AGORA2 Streptococcus agalactiae FSL C1 494: Glycolysis/gluconeogenesis
Organism: Streptococcus agalactiae FSL C1 494
31 reactions and 47 genes.

1. 6-phospho-beta-glucosidase, EC 3.2.1.86
   Water + Salicin 6-phosphate => 2-(Hydroxymethyl)phenol + D-Glucose 6-phosphate  (cytosol)
   Genes: SAG0024_RS118965 or WP_000989488.1 or WP_000215678.1 or SAG0024_RS113150

2. alpha-D-Glucose 6-phosphate ketol-isomerase, EC 5.3.1.9
   D-Glucose 6-phosphate <=> beta-D-glucose 6-phosphate  (cytosol)
   Genes: SAG0024_RS119175 or QOR44_RS02235

3. beta-D-Glucose 6-phosphate ketol-isomerase, EC 5.3.1.9
   beta-D-glucose 6-phosphate <=> D-Fructose 6-phosphate  (cytosol)
   Genes: QOR44_RS02235 or SAG0024_RS119175

4. Phosphofructokinase, EC 2.7.1.11
   ATP + D-Fructose 6-phosphate => ADP + D-Fructose 1,6-bisphosphate + proton  (cytosol)
   Genes: 1154783.3.891_22.peg

5. Fructose-Bisphosphate Aldolase, EC 4.1.2.13
   D-Fructose 1,6-bisphosphate <=> Dihydroxyacetone phosphate + Glyceraldehyde 3-phosphate  (cytosol)
   Genes: 1154783.3.1815_5.peg

6. Triose-Phosphate Isomerase, EC 5.3.1.1
   Dihydroxyacetone phosphate <=> Glyceraldehyde 3-phosphate  (cytosol)
   Genes: 1154783.3.2001_45.peg

7. glyceraldehyde-3-phosphate dehydrogenase (NADP+) irreversible
   Glyceraldehyde 3-phosphate + Water + Nicotinamide adenine dinucleotide phosphate => 3-Phospho-D-glycerate + 2 proton + Nicotinamide adenine dinucleotide phosphate - reduced  (cytosol)
   Genes: SAG0024_RS113300

8. Phosphoglycerate Kinase, EC 2.7.2.3
   3-Phospho-D-glycerate + ATP <=> 3-Phospho-D-glyceroyl phosphate + ADP  (cytosol)
   Genes: 1154783.3.1289_30.peg

9. Glyceraldehyde-3-Phosphate Dehydrogenase, EC 1.2.1.12, 1.2.1.59
   Glyceraldehyde 3-phosphate + Nicotinamide adenine dinucleotide + hydrogenphosphate <=> 3-Phospho-D-glyceroyl phosphate + proton + Nicotinamide adenine dinucleotide - reduced  (cytosol)

10. D-Glyceraldehyde-3-phosphate:NADP+ oxidoreductase(phosphorylating), EC 1.2.1.13, 1.2.1.59
   Glyceraldehyde 3-phosphate + Nicotinamide adenine dinucleotide phosphate + hydrogenphosphate <=> 3-Phospho-D-glyceroyl phosphate + proton + Nicotinamide adenine dinucleotide phosphate - reduced  (cytosol)
   Genes: 1154783.3.1942_12.peg

11. Phosphoglycerate Mutase, EC 5.4.2.1, 5.4.2.11, 5.4.2.12
   D-Glycerate 2-phosphate <=> 3-Phospho-D-glycerate  (cytosol)
   Genes: 1154783.3.2000_33.peg

12. Fructose-Bisphosphatase, EC 3.1.3.11
   D-Fructose 1,6-bisphosphate + Water => D-Fructose 6-phosphate + hydrogenphosphate  (cytosol)
   Genes: 1154783.3.195_9.peg

13. Glucose-6-Phosphate Isomerase, EC 5.3.1.9
   D-Glucose 6-phosphate <=> D-Fructose 6-phosphate  (cytosol)
   Genes: 1154783.3.692_27.peg

14. Phosphoglucomutase, EC 5.4.2.2, 5.4.2.5, 5.4.2.8
   D-Glucose 1-phosphate <=> D-Glucose 6-phosphate  (cytosol)
   Genes: WP_000222539.1 or SAG0024_RS120450 or QOR44_RS02715

15. Salicin 6 phosphate glucohydrolase, EC 3.2.1.86
   Water + Salicin 6-phosphate => 2-(Hydroxymethyl)phenol + beta-D-glucose 6-phosphate  (cytosol)
   Genes: (SAG0024_RS113150 or WP_000215678.1 or WP_000989488.1 or SAG0024_RS118965) or (WP_000989488.1 or SAG0024_RS118965 or SAG0024_RS113150 or WP_000215678.1)

16. Arbutin 6-phosphate glucohydrolase, EC 3.2.1.86
   Arbutin 6-phosphate + Water => D-Glucose 6-phosphate + Hydroquinone  (cytosol)
   Genes: SAG0024_RS113150 or WP_000215678.1 or SAG0024_RS118965 or WP_000989488.1

17. Arbutin 6-phosphate glucohydrolase, EC 3.2.1.86
   Arbutin 6-phosphate + Water => beta-D-glucose 6-phosphate + Hydroquinone  (cytosol)
   Genes: (WP_000989488.1 or SAG0024_RS118965 or SAG0024_RS113150 or WP_000215678.1) or (SAG0024_RS113150 or WP_000215678.1 or WP_000989488.1 or SAG0024_RS118965)

18. Acetyl Coenzyme A Synthetase, EC 6.2.1.1
   Acetate + ATP + Coenzyme A => Acetyl-CoA + AMP + Diphosphate  (cytosol)

19. pyruvate dehydrogenase (dihydrolipoamide) reversible, EC 2.3.1.12
   S-Acetyldihydrolipoamide + Coenzyme A <=> Acetyl-CoA + dihydrolipoamide  (cytosol)
   Genes: SAG0024_RS113580

20. pyruvate dehydrogenase (dihydrolipoamide dehydrogenase), EC 1.8.1.4
   dihydrolipoamide + Nicotinamide adenine dinucleotide => proton + lipoamide + Nicotinamide adenine dinucleotide - reduced  (cytosol)
   Genes: SAG0024_RS113585 or SAG0024_RS113965

21. alcohol dehydrogenase (ethanol), EC 1.1.1.1, 1.1.1.71
   Ethanol + Nicotinamide adenine dinucleotide <=> Acetaldehyde + proton + Nicotinamide adenine dinucleotide - reduced  (cytosol)
   Genes: (QOR44_RS07990 or SAG0024_RS119495 or SAG0024_RS119490 or SAG0024_RS112040) or (SAG0024_RS119495 or QOR44_RS07990 or SAG0024_RS112040 or SAG0024_RS119490)

22. 6-phospho-beta-glucosidase, EC 3.2.1.86
   6-Phospho-beta-D-glucosyl-(1,4)-D-glucose + Water => D-Glucose 6-phosphate + D-glucose  (cytosol)
   Genes: (WP_000215678.1 or SAG0024_RS113150 or SAG0024_RS118965 or WP_000989488.1) or (SAG0024_RS118965 or WP_000989488.1 or SAG0024_RS113150 or WP_000215678.1)

23. aldose 1-epimerase (glucose), reversible, EC 5.1.3.3
   beta D-glucose <=> D-glucose  (cytosol)
   Genes: SAG0024_RS116705 or QOR44_RS02455

24. Hexokinase (D-Glucose:ATP), EC 2.7.1.1, 2.7.1.2
   ATP + D-glucose => ADP + D-Glucose 6-phosphate + proton  (cytosol)

25. Enolase, EC 4.2.1.11
   D-Glycerate 2-phosphate <=> Water + Phosphoenolpyruvate  (cytosol)
   Genes: 1154783.3.876_3.peg

26. Pyruvate Kinase, EC 2.7.1.40
   ADP + proton + Phosphoenolpyruvate => ATP + Pyruvate  (cytosol)
   Genes: 1154783.3.892_36.peg

27. L-Lactate Dehydrogenase, EC 1.1.1.27
   L-lactate + Nicotinamide adenine dinucleotide <=> proton + Nicotinamide adenine dinucleotide - reduced + Pyruvate  (cytosol)
   Genes: (WP_000197054.1 or SAG0024_RS113890 or QOR44_RS04470 or SAG0024_RS118440) or (WP_000197054.1 or SAG0024_RS113890 or SAG0024_RS118440 or QOR44_RS04470)

28. Pyruvate,phosphate dikinase., EC 2.7.9.1
   ATP + hydrogenphosphate + Pyruvate => AMP + proton + Phosphoenolpyruvate + Diphosphate  (cytosol)
   Genes: SAG0024_RS117530 or WP_000448272.1

29. fructose-1-phosphate kinase, EC 2.7.1.56
   ATP + D-Fructose 1-phosphate => ADP + D-Fructose 1,6-bisphosphate + proton  (cytosol)
   Genes: (WP_000118168.1 or WP_000640761.1 or SAG0024_RS114115 or SAG0024_RS122445) and (SAG0024_RS114115 or SAG0024_RS114095 or SAG0024_RS114150 or WP_000604239.1 or WP_000604234.1)

30. glucose-1-phosphate adenylyltransferase, EC 2.7.7.27
   ATP + D-Glucose 1-phosphate + proton => ADP alpha-D-glucoside(2-) + Diphosphate  (cytosol)
   Genes: SAG0024_RS113450 and unknown gene

31. Phosphofructokinase, EC 2.7.1.11
   ATP + D-Tagatose 6-phosphate => ADP + proton + D-Tagatose 1,6-biphosphate  (cytosol)
   Genes: ((SAG0024_RS114115 or WP_000604234.1 or WP_000604239.1 or SAG0024_RS114150 or SAG0024_RS114095) and (SAG0024_RS122445 or SAG0024_RS114115 or WP_000118168.1 or WP_000640761.1)) or (SAG0024_RS118230 or WP_000820834.1) or SAG0024_RS120545